One subsystem of agita_genomic (mishakula-group/Dechloromonas_agitata_GSM), a genome-scale metabolic model of an organism or community that the file does not name: 5 reactions and 4 genes.

1. fumarate reductase, EC 1.3.5.1
   Fumarate-c0 + Menaquinol 8-c0 => Succinate-c0 + Menaquinone 8-c0  (cytosol)
   Genes: NZ_KI912532_1_2236645_2238426 or NZ_KI912532_1_2238457_2239143 or NZ_KI912532_1_3283462_3284115 or NZ_KI912532_1_3284198_3286096

2. fumarate reductase complex (i.e. FRD, involved in anaerobic respiration, repressed in aerobic respiration), EC 1.3.5.1
   Succinate-c0 + Ubiquinone-8-c0 => Fumarate-c0 + Ubiquinol-8-c0  (cytosol)
   Genes: NZ_KI912532_1_2236645_2238426 or NZ_KI912532_1_2238457_2239143 or NZ_KI912532_1_3283462_3284115 or NZ_KI912532_1_3284198_3286096

3. fumarate reductase, EC 1.3.5.1
   Fumarate-c0 + 2-Demethylmenaquinol 8-c0 => Succinate-c0 + 2-Demethylmenaquinone 8-c0  (cytosol)
   Genes: NZ_KI912532_1_2236645_2238426 or NZ_KI912532_1_2238457_2239143 or NZ_KI912532_1_3283462_3284115 or NZ_KI912532_1_3284198_3286096

4. succinate dehydrogenase (menaquinol 7:0 proton), EC 1.3.5.1
   Fumarate-c0 [cytosol] + mql7 [extracellular] <=> Succinate-c0 [cytosol] + Menaquinone 7-e0 [extracellular]
   Genes: NZ_KI912532_1_2236645_2238426 or NZ_KI912532_1_2238457_2239143 or NZ_KI912532_1_3283462_3284115 or NZ_KI912532_1_3284198_3286096

5. succinate dehydrogenase (methylmenaquinol 7: 0proton), EC 1.3.5.1
   Fumarate-c0 [cytosol] + methymenaquinol 7 [extracellular] => Succinate-c0 [cytosol] + methylmenaquinone 7 [extracellular]
   Genes: NZ_KI912532_1_2236645_2238426 or NZ_KI912532_1_2238457_2239143 or NZ_KI912532_1_3283462_3284115 or NZ_KI912532_1_3284198_3286096

Subsystem: succinate to cytochrome bo oxidase electron transfer